filtered-Reactions.tbl (DriesClose/Validation-PaRMMoSaHN): TCA cycle VII (acetate-producers)
Organism: an organism or community that the file does not name
15 reactions and 11 genes.

1. citrate hydroxymutase (rxn00973_c0), EC 4.2.1.3, 4.2.1.4
   Citrate <-> Isocitrate  (cytosol)
   Genes: NOEMGP_00490 or NOEMGP_01900

2. isocitrate hydro-lyase (cis-aconitate-forming) (rxn01388_c0), EC 4.2.1.3, 4.2.1.4
   Isocitrate <-> H2O + cis-Aconitate  (cytosol)
   Genes: NOEMGP_00490 or NOEMGP_01900

3. citrate hydro-lyase (cis-aconitate-forming) (rxn00974_c0), EC 4.2.1.3, 4.2.1.4
   Citrate <-> H2O + cis-Aconitate  (cytosol)
   Genes: NOEMGP_00490 or NOEMGP_01900

4. isocitrate hydro-lyase (cis-aconitate-forming) (rxn15280_c0), EC 4.2.1.3, 4.2.1.4
   D-threo-Isocitric acid <-> H2O + cis-Aconitate  (cytosol)
   Genes: NOEMGP_00490 or NOEMGP_01900

5. isocitrate hydro-lyase (cis-aconitate-forming) (rxn15281_c0), EC 4.2.1.3, 4.2.1.4
   D-erythro-Isocitric acid <-> H2O + cis-Aconitate  (cytosol)
   Genes: NOEMGP_00490 or NOEMGP_01900

6. citrate hydroxymutase (rxn15171_c0), EC 4.2.1.3, 4.2.1.4
   Citrate <-> D-threo-Isocitric acid  (cytosol)
   Genes: NOEMGP_00490 or NOEMGP_01900

7. citrate hydroxymutase (rxn15172_c0), EC 4.2.1.3, 4.2.1.4
   Citrate <-> D-erythro-Isocitric acid  (cytosol)
   Genes: NOEMGP_00490 or NOEMGP_01900

8. fumarate reductase (rxn08527_c0), EC 1.3.5.1
   Fumarate + Menaquinol 8 -> Succinate + Menaquinone 8  (cytosol)
   Genes: NOEMGP_18235 or NOEMGP_18240

9. fumarate reductase complex (i.e. FRD, involved in anaerobic respiration, repressed in aerobic respiration) (rxn09272_c0), EC 1.3.5.1
   Succinate + Ubiquinone-8 -> Fumarate + Ubiquinol-8  (cytosol)
   Genes: NOEMGP_18235 or NOEMGP_18240

10. fumarate reductase (rxn08528_c0), EC 1.3.5.1
   Fumarate + 2-Demethylmenaquinol 8 -> Succinate + 2-Demethylmenaquinone 8  (cytosol)
   Genes: NOEMGP_18235 or NOEMGP_18240

11. Succinic dehydrogenase (rxn09417_c0), EC 1.3.5.1
   Succinate + Ubiquinone-6 -> Fumarate + Ubiquinol-6  (cytosol)
   Genes: NOEMGP_18235 or NOEMGP_18240

12. succinate dehydrogenase (menaquinol 7:0 proton) (rxn13706_c0), EC 1.3.5.1
   Fumarate [cytosol] + mql7 [extracellular space] <-> Succinate [cytosol] + Menaquinone 7 [extracellular space]
   Genes: NOEMGP_18235 or NOEMGP_18240

13. RXN-8807 (rxn25164_c0), EC 2.8.3.18
   Acetyl-CoA + Succinate <-> Acetate + Succinyl-CoA  (cytosol)
   Genes: NOEMGP_04800 or NOEMGP_09485 or NOEMGP_10710 or NOEMGP_14220 or NOEMGP_16735 or NOEMGP_20165 or NOEMGP_21960

14. 2-oxoglutarate synthase (rxn31312_c0), EC 1.2.7.3, 1.2.7.9
   CO2 + H+ + Succinyl-CoA + 2 Reducedferredoxin <-> 2-Oxoglutarate + CoA + 2 Oxidizedferredoxin  (cytosol)

15. succinate dehydrogenase (methylmenaquinol 7: 0proton) (rxn13707_c0), EC 1.3.5.1
   Fumarate [cytosol] + methymenaquinol 7 [extracellular space] -> Succinate [cytosol] + methylmenaquinone 7 [extracellular space]
   Genes: NOEMGP_18235 or NOEMGP_18240